Exchange/demand reaction in Phascolarctobacterium succinatutens YIT 12067
Subsystem of AGORA 1.03 Phascolarctobacterium succinatutens YIT 12067, a genome-scale metabolic model of Phascolarctobacterium succinatutens YIT 12067. It holds 120 reactions and 108 genes.

reaction | equation | compartment | EC | gene rule | PMID
DM_atp_c_: Demand for ATP, Cytosolic | ATP + Water => ADP + proton + hydrogenphosphate | cytosol | - | - | -
dreplication: DNA replication | => DNA replication | cytosol | - | (626939.3.peg.1001 and 626939.3.peg.1002 and 626939.3.peg.1046 and 626939.3.peg.12 and 626939.3.peg.1285 and 626939.3.peg.1286 and 626939.3.peg.129 and 626939.3.peg.137 and 626939.3.peg.138 and 626939.3.peg.1433 and 626939.3.peg.1523 and 626939.3.peg.1678 and 626939.3.peg.1758 and 626939.3.peg.185 and 626939.3.peg.434 and 626939.3.peg.56 and 626939.3.peg.750 and 626939.3.peg.803 and 626939.3.peg.828 and 626939.3.peg.992 and 626939.3.peg.996) or (626939.3.peg.1001 and 626939.3.peg.1002 and 626939.3.peg.1046 and 626939.3.peg.12 and 626939.3.peg.1285 and 626939.3.peg.1286 and 626939.3.peg.129 and 626939.3.peg.137 and 626939.3.peg.138 and 626939.3.peg.1433 and 626939.3.peg.1523 and 626939.3.peg.1678 and 626939.3.peg.1782 and 626939.3.peg.185 and 626939.3.peg.56 and 626939.3.peg.750 and 626939.3.peg.803 and 626939.3.peg.828 and 626939.3.peg.992 and 626939.3.peg.996) | -
pbiosynthesis: Protein biosynthesis | => Protein biosynthesis | cytosol | - | 626939.3.peg.1015 and 626939.3.peg.1016 and 626939.3.peg.1017 and 626939.3.peg.1045 and 626939.3.peg.1047 and 626939.3.peg.1098 and 626939.3.peg.1332 and 626939.3.peg.1350 and 626939.3.peg.1352 and 626939.3.peg.1372 and 626939.3.peg.1382 and 626939.3.peg.1415 and 626939.3.peg.1421 and 626939.3.peg.1515 and 626939.3.peg.1526 and 626939.3.peg.1563 and 626939.3.peg.167 and 626939.3.peg.17 and 626939.3.peg.1737 and 626939.3.peg.1738 and 626939.3.peg.1756 and 626939.3.peg.1794 and 626939.3.peg.1795 and 626939.3.peg.1818 and 626939.3.peg.1827 and 626939.3.peg.1837 and 626939.3.peg.265 and 626939.3.peg.323 and 626939.3.peg.324 and 626939.3.peg.356 and 626939.3.peg.454 and 626939.3.peg.455 and 626939.3.peg.629 and 626939.3.peg.659 and 626939.3.peg.660 and 626939.3.peg.669 and 626939.3.peg.714 and 626939.3.peg.715 and 626939.3.peg.736 and 626939.3.peg.737 and 626939.3.peg.738 and 626939.3.peg.741 and 626939.3.peg.755 and 626939.3.peg.764 and 626939.3.peg.793 and 626939.3.peg.85 and 626939.3.peg.927 and 626939.3.peg.928 and 626939.3.peg.929 and 626939.3.peg.930 and 626939.3.peg.931 and 626939.3.peg.932 and 626939.3.peg.933 and 626939.3.peg.934 and 626939.3.peg.935 and 626939.3.peg.936 and 626939.3.peg.937 and 626939.3.peg.938 and 626939.3.peg.939 and 626939.3.peg.940 and 626939.3.peg.941 and 626939.3.peg.942 and 626939.3.peg.943 and 626939.3.peg.944 and 626939.3.peg.945 and 626939.3.peg.946 and 626939.3.peg.947 and 626939.3.peg.951 and 626939.3.peg.952 and 626939.3.peg.953 and 626939.3.peg.955 and 626939.3.peg.964 and 626939.3.peg.965 and 626939.3.peg.978 and 626939.3.peg.980 | -
rtranscription: RNA transcription | => RNA transcription | cytosol | - | 626939.3.peg.1003 and 626939.3.peg.1315 and 626939.3.peg.1417 and 626939.3.peg.1679 and 626939.3.peg.1836 and 626939.3.peg.675 and 626939.3.peg.728 and 626939.3.peg.729 and 626939.3.peg.785 and 626939.3.peg.901 and 626939.3.peg.954 | -
Boundary reactions, cytosol, leaves the system: 4-Hydroxy-benzyl alcohol.
Boundary reactions, extracellular space, both ways: 1,2-Diacyl-sn-glycerol (dioctadecanoyl, n-C18:0); meso-2,6-Diaminoheptanedioate; 2-Oxobutanoate; Adenine; Adenosylcobalamin; L-alanine; L-alanyl-L-aspartate; L-alanyl-L-glutamine; L-alanyl-L-glutamate; L-alanylglycine; L-alanyl-L-histidine; L-alanyl-L-leucine; L-alanyl-L-threonine; L-arabinose; Arsenobetaine; L-asparagine; L-aspartate(1-); Biotin; calcium(2+); Cob(I)alamin; Cob(II)alamin; Cadmium; L-cysteinylglycine; Chloride; carbon dioxide; Co2+; chromate; cytosine; crotonobetaine; Cu2+; L-cysteine; Cytidine; 2-deoxyadenosine; laurate; Deoxyguanosine; 2-deoxy-D-ribose; Fe2+; Fe3+; Folate; Formate; D-Fructose; gamma-butyrobetaine; D-glucose; L-glutamine; L-glutamate(1-); Glycine; Glycyl-L-asparagine; Glycyl-L-aspartate; glycine betaine; Glycerol; Glycerol 3-phosphate; Gly-Cys; Glycyl-L-glutamine; Glycyl-L-glutamate; Glycylleucine; Glycyl-L-methionine; Glycylphenylalanine; Glycylproline; Glycyl-L-tyrosine; Guanine; proton; Hydrogen; Water; Hexadecanoate (n-C16:0); Hg2+; L-histidine; Hypoxanthine; L-isoleucine; Inosine; potassium; L-leucine; L-lysinium(1+); Maltose; Maltohexaose; maltotriose; D-Methionine; L-methionine; L-methionyl-L-alanine; L-methionine-R-sulfoxide; L-Methionine Sulfoxide; magnesium; Mn2+; Nitrogen; Sodium; Nicotinate; Ammonium; NMN; O2; octadecanoate (n-C18:0); Ornithine; Lead; L-phenylalanine; Protoheme; hydrogenphosphate; (R)-Pantothenate; propionate; L-proline; Putrescine; D-ribose; L-serine; Siroheme; sulfate; Spermidine; Succinate; L-threonine; Thymidine; tetradecanoate (n-C14:0); L-tyrosine; uracil; Urea; Uridine; L-valine; Zinc.
Boundary reactions, cytosol, both ways: Produced biomass; 5,6-Dimethylbenzimidazole.